Reactions with no subsystem in an organism or community that the file does not name
Subsystem of iCTB278 (ssbio/c_trachomatis), a genome-scale metabolic model of an organism or community that the file does not name. It holds 95 reactions and 112 genes.

reaction | equation | compartment | EC | gene rule | PMID
rxn06526_c0: protein-dithiol:NADP+ oxidoreductase | NADP + Protein dithiol <=> NADPH + H+ + Protein disulfide | cytosol | 1.8.1.8 | CTL0859 | -
rxn05457_c0: [Acyl-carrier-protein] acetyltransferase | CoA + Myristoyl-ACP <=> Myristoyl-CoA + ACP | cytosol | - | CTL0490 | -
rxn10203_c0: myristoyl-glycerol-3-phosphate O-acyltransferase | Glycerol-3-phosphate + Myristoyl-CoA => CoA + 1-tetradecanoyl-sn-glycerol 3-phosphate | cytosol | 2.3.1.15 | CTL0176 | -
rxn05459_c0: stearyl-ACP:[acyl-carrier-protein] transferase | CoA + H+ + Octodecanoyl-ACP <=> strcoa + ACP | cytosol | 2.3.1.3 | CTL0490 | -
bio1_biomass: GramNegativeBiomass auto biomass | 35.5403 H2O + 40.1102 ATP + 0.002806 NAD + 0.002806 NADP + 0.002806 CoA + 0.002806 FAD + 0.002806 Pyridoxal phosphate + 0.002806 S-Adenosyl-L-methionine + 0.219088 L-Glutamate + 0.002806 Heme + 0.002806 Mn2+ + 0.50987 Glycine + 0.002806 Zn2+ + 0.427934 L-Alanine + 0.002806 UDP-N-acetylglucosamine + 0.135407 GTP + 0.285438 L-Lysine + 0.200831 L-Aspartate + 0.002806 GSH + 0.002806 Sulfate + 0.002806 FMN + 0.246697 L-Arginine + 0.084104 CTP + 0.219088 L-Glutamine + 0.179456 L-Serine + 0.002806 TPP + 0.002806 Cu2+ + 0.127801 L-Methionine + 0.090832 UTP + 0.002806 Ca2+ + 0.047202 L-Tryptophan + 0.154519 L-Phenylalanine + 0.120677 L-Tyrosine + 0.076146 L-Cysteine + 0.002806 Tetrahydrofolate + 0.002806 Cl- + 0.002806 BIOT + 0.375389 L-Leucine + 0.01881 dATP + 0.002806 Putrescine + 0.079264 L-Histidine + 0.184355 L-Proline + 0.200831 L-Asparagine + 0.002806 Co2+ + 0.352233 L-Valine + 0.211073 L-Threonine + 0.002806 Calomide + 0.002806 10-Formyltetrahydrofolate + 0.002806 K+ + 0.002806 Riboflavin + 0.013234 dGTP + 0.002806 Mg + 0.002806 Spermidine + 0.241799 L-Isoleucine + 0.002806 5-Methyltetrahydrofolate + 0.013234 dCTP + 0.01881 TTP + 0.002806 Siroheme + 0.025011 Bactoprenyl diphosphate + 0.002806 Fe2+ + 0.002806 fe3 + 0.002806 ACP + 0.002806 2-Demethylmenaquinone 8 + 0.025011 core oligosaccharide lipid A + 0.002806 Menaquinone 8 + 0.031145 phosphatidylethanolamine dioctadecanoyl + 0.031145 Phosphatidylglycerol dioctadecanoyl + 0.002806 Ubiquinone-8 + 0.025011 Peptidoglycan polymer (n subunits) + 0.031145 Stearoylcardiolipin (B. subtilis) + Protein biosynthesis + DNA replication + RNA transcription => 40 ADP + 39.9972 Phosphate + 0.484607 PPi + 40 H+ + 0.002806 Dimethylbenzimidazole + 0.002806 Cobinamide + Biomass + 0.002806 apo-ACP + 0.025011 Peptidoglycan polymer (n-1 subunits) | cytosol | - | - | -
rxn10199_c0: Peptidoglycan subunit synthesis | Undecaprenyl-diphospho-N-acetylmuramoyl--N-acetylglucosamine-L-ala-D-glu-meso-2-6-diaminopimeloyl-D-ala-D-ala + Peptidoglycan polymer (n-1 subunits) => Bactoprenyl diphosphate + Peptidoglycan polymer (n subunits) | cytosol | - | - | -
rxn13783_c0: DNA replication | => DNA replication | cytosol | - | (CTL0441 and CTL0011 and CTL0588 and CTL0331 and CTL0303 and CTL0442 and (CTL0501 or CTL0527) and CTL0807 and CTL0300 and CTL0147 and CTL0439) or CTL0162 | -
rxn10209_c0: anteisopentadecanoyl-glycerol-3-phosphate O-acyltransferase | Glycerol-3-phosphate + fa4coa => CoA + 1-anteisopentadecanoyl-sn-glycerol 3-phosphate | cytosol | 2.3.1.15 | CTL0176 | -
rxn10225_c0: isohexadecanoyl-phosphatidate cytidylyltransferase | CTP + 1,2-diisohexadecanoyl-sn-glycerol 3-phosphate => PPi + H+ + CDP-1,2-diisohexadecanoylglycerol | cytosol | 2.7.7.41 | CTL0711 | -
rxn10231_c0: isohexadecanoyl-CDPdiacylglycerol-serine O-phosphatidyltransferase | L-Serine + CDP-1,2-diisohexadecanoylglycerol => CMP + 2 H+ + Diisohexadecanoylphosphatidylserine | cytosol | 2.7.8.8 | CTL0198 | -
rxn10237_c0: isohexadecanoyl-phosphatidylserine decarboxylase | 2 H+ + Diisohexadecanoylphosphatidylserine => CO2 + Diisohexadecanoylphosphatidylethanolamine | cytosol | 4.1.1.65 | CTL0068 | -
rxn10264_c0: isohexadecanoyl-CDPdiacylglycerol:sn-glycerol-3-phosphate 3-phosphatidyltransferase | Glycerol-3-phosphate + CDP-1,2-diisohexadecanoylglycerol <=> CMP + Diisohexadecanoylphosphatidylglycerophosphate | cytosol | 2.7.8.5 | CTL0164 | -
rxn10205_c0: isoheptadecanoyl-glycerol-3-phosphate O-acyltransferase | Glycerol-3-phosphate + fa11coa => CoA + 1-isoheptadecanoyl-sn-glycerol 3-phosphate | cytosol | 2.3.1.15 | CTL0176 | -
rxn12846_c0: Gly-Phe aminopeptidase | H2O + Gly-Phe <=> Glycine + L-Phenylalanine | cytosol | 3.4.11.2 | CTL0224 or CTL0301 | -
rxn12641_c0: aminopeptidase | H2O + L-alanylglycine <=> Glycine + L-Alanine | cytosol | 3.4.13.18 | CTL0224 or CTL0301 | -
rxn12847_c0: Gly-Try aminopeptidase | H2O + Gly-Tyr <=> Glycine + L-Tyrosine | cytosol | 3.4.11.2 | CTL0224 or CTL0301 | -
rxn12646_c0: aminopeptidase | H2O + Gly-Gln <=> Glycine + L-Glutamine | cytosol | 3.4.13.18 | CTL0224 or CTL0301 | -
rxn12844_c0: Gly-Cys aminopeptidase | H2O + Gly-Cys <=> Glycine + L-Cysteine | cytosol | 3.4.11.2 | CTL0224 or CTL0301 | -
rxn12845_c0: Gly-Leu aminopeptidase | H2O + Gly-Leu <=> Glycine + L-Leucine | cytosol | 3.4.11.2 | CTL0224 or CTL0301 | -
rxn12635_c0: aminopeptidase | H2O + Gly-Met <=> Glycine + L-Methionine | cytosol | 3.4.13.18 | CTL0224 or CTL0301 | -
rxn12645_c0: methionyl aminopeptidase | H2O + gly-asn-L <=> Glycine + L-Asparagine | cytosol | - | CTL0224 or CTL0301 | -
rxn12636_c0: methionyl aminopeptidase | H2O + H+ + met-L-ala-L <=> L-Alanine + L-Methionine | cytosol | - | CTL0224 or CTL0301 | -
rxn12644_c0: methionyl aminopeptidase | H2O + ala-L-Thr-L <=> L-Alanine + L-Threonine | cytosol | - | CTL0224 or CTL0301 | -
rxn12639_c0: aminopeptidase | H2O + Ala-Gln <=> L-Alanine + L-Glutamine | cytosol | 3.4.13.18 | CTL0224 or CTL0301 | -
rxn12640_c0: methionyl aminopeptidase | H2O + ala-L-glu-L <=> L-Glutamate + L-Alanine | cytosol | - | CTL0224 or CTL0301 | -
rxn12633_c0: aminopeptidase | H2O + ala-L-asp-L <=> L-Alanine + L-Aspartate | cytosol | 3.4.13.18 | CTL0224 or CTL0301 | -
rxn12642_c0: aminopeptidase | H2O + Ala-His <=> L-Alanine + L-Histidine | cytosol | 3.4.13.18 | CTL0224 or CTL0301 | -
rxn05434_c0: 6-methyl-trans-oct-2-enoyl-ACP:NAD+ oxidoreductase (A-specific) | NADH + H+ + 6-methyl-trans-oct-2-enoyl-ACP => NAD + 6-methyl-octanoyl-ACP | cytosol | 1.3.1.0 | CTL0359 | -
rxn05386_c0: 5-methyl-3-hydroxy-hexanoyl-ACP hydro-lyase | 5-methyl-3-hydroxy-hexanoyl-ACP <=> H2O + 5-methyl-trans-hex-2-enoyl-ACP | cytosol | 4.2.1.0 | CTL0794 | -
rxn05439_c0: 5-methyl-trans-hex-2-enoyl-ACP:NAD+ oxidoreductase (A-specific) | NADH + H+ + 5-methyl-trans-hex-2-enoyl-ACP => NAD + 5-methyl-hexanoyl-ACP | cytosol | 1.3.1.0 | CTL0359 | -
rxn05390_c0: 7-methyl-3-hydroxy-octanoyl-ACP hydro-lyase | 7-methyl-3-hydroxy-octanoyl-ACP <=> H2O + 7-methyl-trans-oct-2-enoyl-ACP | cytosol | 4.2.1.0 | CTL0794 | -
rxn05440_c0: 7-methyl-trans-oct-2-enoyl-ACP:NAD+ oxidoreductase (A-specific) | NADH + H+ + 7-methyl-trans-oct-2-enoyl-ACP => NAD + 7-methyl-octanoyl-ACP | cytosol | 1.3.1.0 | CTL0359 | -
rxn05437_c0: 12-methyl-trans-tetra-dec-2-enoyl-ACP:NAD+ oxidoreductase (A-specific) | NADH + H+ + 12-methyl-trans-tetra-dec-2-enoyl-ACP => NAD + 12-methyl-tetra-decanoyl-ACP | cytosol | 1.3.1.0 | CTL0359 | -
rxn12638_c0: methionyl aminopeptidase | H2O + gly-pro-L => Glycine + L-Proline | cytosol | - | CTL0224 or CTL0301 | -
rxn10222_c0: isotetradecanoyl-phosphatidate cytidylyltransferase | CTP + 1,2-diisotetradecanoyl-sn-glycerol 3-phosphate => PPi + H+ + CDP-1,2-diisotetradecanoylglycerol | cytosol | 2.7.7.41 | CTL0711 | -
rxn10228_c0: isotetradecanoyl-CDPdiacylglycerol-serine O-phosphatidyltransferase | L-Serine + CDP-1,2-diisotetradecanoylglycerol => CMP + 2 H+ + Diisotetradecanoylphosphatidylserine | cytosol | 2.7.8.8 | CTL0198 | -
rxn10234_c0: isotetradecanoyl-phosphatidylserine decarboxylase | 2 H+ + Diisotetradecanoylphosphatidylserine => CO2 + Diisotetradecanoylphosphatidylethanolamine | cytosol | 4.1.1.65 | CTL0068 | -
rxn10261_c0: isotetradecanoyl-CDPdiacylglycerol:sn-glycerol-3-phosphate 3-phosphatidyltransferase | Glycerol-3-phosphate + CDP-1,2-diisotetradecanoylglycerol <=> CMP + Diisotetradecanoylphosphatidylglycerophosphate | cytosol | 2.7.8.5 | CTL0166 | -
rxn05435_c0: 8-methyl-trans-dec-2-enoyl-ACP:NAD+ oxidoreductase (A-specific) | NADH + H+ + 8-methyl-trans-dec-2-enoyl-ACP => NAD + 8-methyl-decanoyl-ACP | cytosol | 1.3.1.0 | CTL0359 | -
rxn05450_c0: 14-methyl-trans-pentadec-2-enoyl-ACP:NAD+ oxidoreductase (A-specific) | NADH + H+ + 14-methyl-trans-pentadec-2-enoyl-ACP => NAD + 14-methyl-pentadecanoyl-ACP | cytosol | 1.3.1.0 | CTL0359 | -
rxn05443_c0: 13-methyl-trans-tetra-dec-2-enoyl-ACP:NAD+ oxidoreductase (A-specific) | NADH + H+ + 13-methyl-trans-tetra-dec-2-enoyl-ACP => NAD + 13-methyl-tetra-decanoyl-ACP | cytosol | 1.3.1.0 | CTL0359 | -
rxn10208_c0: isopentadecanoyl-glycerol-3-phosphate O-acyltransferase | Glycerol-3-phosphate + fa3coa => CoA + 1-isopentadecanoyl-sn-glycerol 3-phosphate | cytosol | 2.3.1.15 | CTL0176 | -
rxn06673_c0: Acetyl-CoA:carbon-dioxide ligase (ADP-forming) | Acetyl-CoA + Carboxybiotin-carboxyl-carrier protein => Malonyl-CoA + Holo-[carboxylase] | cytosol | 6.4.1.2 | CTL0517 and CTL0545 | -
rxn05448_c0: 10-methyl-trans-undec-2-enoyl-ACP:NAD+ oxidoreductase (A-specific) | NADH + H+ + 10-methyl-trans-undec-2-enoyl-ACP => NAD + 10-methyl-undecanoyl-ACP | cytosol | 1.3.1.0 | CTL0359 | -
rxn05446_c0: 6-methyl-trans-hept-2-enoyl-ACP:NAD+ oxidoreductase (A-specific) | NADH + H+ + 6-methyl-trans-hept-2-enoyl-ACP => NAD + 6-methyl-heptanoyl-ACP | cytosol | 1.3.1.0 | CTL0359 | -
rxn05398_c0: 11-methyl-3-hydroxy-dodecanoyl-ACP hydro-lyase | 11-methyl-3-hydroxy-dodecanoyl-ACP <=> H2O + 11-methyl-trans-dodec-2-enoyl-ACP | cytosol | 4.2.1.0 | CTL0794 | -
rxn05442_c0: 11-methyl-trans-dodec-2-enoyl-ACP:NAD+ oxidoreductase (A-specific) | NADH + H+ + 11-methyl-trans-dodec-2-enoyl-ACP => NAD + 11-methyl-dodecanoyl-ACP | cytosol | 1.3.1.0 | CTL0359 | -
rxn13784_c0: RNA transcription | => RNA transcription | cytosol | - | CTL0352 and (CTL0566 or CTL0567) and CTL0879 and CTL0769 and CTL0549 and CTL0153 | -
rxn05381_c0: 14-methyl-3-hydroxy-hexa-decanoyl-ACP hydro-lyase | 14-methyl-3-hydroxy-hexa-decanoyl-ACP <=> H2O + 14-methyl-trans-hexa-dec-2-enoyl-ACP | cytosol | 4.2.1.0 | CTL0794 | -
rxn05438_c0: 14-methyl-trans-hexa-dec-2-enoyl-ACP:NAD+ oxidoreductase (A-specific) | NADH + H+ + 14-methyl-trans-hexa-dec-2-enoyl-ACP => NAD + 14-methyl-hexa-decanoyl-ACP | cytosol | 1.3.1.0 | CTL0359 | -
rxn12643_c0: aminopeptidase | H2O + Ala-Leu => L-Alanine + L-Leucine | cytosol | 3.4.13.18 | CTL0224 or CTL0301 | -
rxn05406_c0: 15-methyl-3-hydroxy-hexa-decanoyl-ACP hydro-lyase | 15-methyl-3-hydroxy-hexa-decanoyl-ACP <=> H2O + 15-methyl-trans-hexa-dec-2-enoyl-ACP | cytosol | 4.2.1.0 | CTL0794 | -
rxn05444_c0: 15-methyl-trans-hexa-dec-2-enoyl-ACP:NAD+ oxidoreductase (A-specific) | NADH + H+ + 15-methyl-trans-hexa-dec-2-enoyl-ACP => NAD + 15-methyl-hexa-decanoyl-ACP | cytosol | 1.3.1.0 | CTL0359 | -
rxn13782_c0: Protein biosynthesis | => Protein biosynthesis | cytosol | - | (CTL0677 and CTL0792 and CTL0776 and CTL0257 and CTL0786 and CTL0848 and CTL0274 and CTL0781 and CTL0380 and CTL0770 and CTL0208 and CTL0154 and CTL0049 and CTL0170 and CTL0683 and CTL0118 and CTL0774 and CTL0771 and CTL0171 and CTL0405 and CTL0775 and CTL0281 and CTL0570 and CTL0151 and CTL0784 and CTL0881 and CTL0258 and CTL0736 and CTL0804 and CTL0777 and CTL0165 and CTL0698 and CTL0341 and CTL0773 and CTL0277 and CTL0768 and CTL0844 and CTL0785 and CTL0778 and CTL0714 and CTL0206 and CTL0207 and CTL0287 and CTL0705 and CTL0790 and CTL0697 and CTL0461 and CTL0153A and CTL0782 and CTL0787 and CTL0780 and CTL0805 and CTL0259 and CTL0155 and CTL0788 and CTL0695 and CTL0150 and CTL0234 and CTL0181 and CTL0676 and CTL0283 and CTL0783 and CTL0172 and CTL0165 and CTL0569 and CTL0789 and CTL0381 and CTL0098 and CTL0779 and CTL0318 and CTL0554) or CTL0212 or CTL0168 or CTL0571 or CTL0568 | -
rxn10224_c0: anteisopentadecanoyl-phosphatidate cytidylyltransferase | CTP + 1,2-dianteisopentadecanoyl-sn-glycerol 3-phosphate => PPi + H+ + CDP-1,2-dianteisopentadecanoylglycerol | cytosol | 2.7.7.41 | CTL0711 | -
rxn10230_c0: anteisopentadecanoyl-CDPdiacylglycerol-serine O-phosphatidyltransferase | L-Serine + CDP-1,2-dianteisopentadecanoylglycerol => CMP + 2 H+ + Dianteisopentadecanoylphosphatidylserine | cytosol | 2.7.8.8 | CTL0198 | -
rxn10236_c0: anteisopentadecanoyl-phosphatidylserine decarboxylase | 2 H+ + Dianteisopentadecanoylphosphatidylserine => CO2 + Dianteisopentadecanoylphosphatidylethanolamine | cytosol | 4.1.1.65 | CTL0068 | -
rxn10263_c0: anteisopentadecanoyl-CDPdiacylglycerol:sn-glycerol-3-phosphate 3-phosphatidyltransferase | Glycerol-3-phosphate + CDP-1,2-dianteisopentadecanoylglycerol <=> CMP + Dianteisopentadecanoylphosphatidylglycerophosphate | cytosol | 2.7.8.5 | CTL0166 | -
rxn10207_c0: isotetradecanoyl-glycerol-3-phosphate O-acyltransferase | Glycerol-3-phosphate + fa1coa => CoA + 1-isotetradecanoyl-sn-glycerol 3-phosphate | cytosol | 2.3.1.15 | CTL0176 | -
rxn10221_c0: anteisoheptadecanoyl-phosphatidate cytidylyltransferase | CTP + 1,2-dianteisoheptadecanoyl-sn-glycerol 3-phosphate => PPi + H+ + CDP-1,2-dianteisoheptadecanoylglycerol | cytosol | 2.7.7.41 | CTL0711 | -
rxn10227_c0: anteisoheptadecanoyl-CDPdiacylglycerol-serine O-phosphatidyltransferase | L-Serine + CDP-1,2-dianteisoheptadecanoylglycerol => CMP + 2 H+ + Dianteisoheptadecanoylphosphatidylserine | cytosol | 2.7.8.8 | CTL0198 | -
rxn10233_c0: anteisoheptadecanoyl-phosphatidylserine decarboxylase | 2 H+ + Dianteisoheptadecanoylphosphatidylserine => CO2 + Dianteisoheptadecanoylphosphatidylethanolamine | cytosol | 4.1.1.65 | CTL0068 | -
rxn10260_c0: anteisoheptadecanoyl-CDPdiacylglycerol:sn-glycerol-3-phosphate 3-phosphatidyltransferase | Glycerol-3-phosphate + CDP-1,2-dianteisoheptadecanoylglycerol <=> CMP + Dianteisoheptadecanoylphosphatidylglycerophosphate | cytosol | 2.7.8.5 | CTL0166 | -
rxn05373_c0: 10-methyl-3-hydroxy-dodecanoyl-ACP hydro-lyase | 10-methyl-3-hydroxy-dodecanoyl-ACP <=> H2O + 10-methyl-trans-dodec-2-enoyl-ACP | cytosol | 4.2.1.0 | CTL0794 | -
rxn05436_c0: 10-methyl-trans-dodec-2-enoyl-ACP:NAD+ oxidoreductase (A-specific) | NADH + H+ + 10-methyl-trans-dodec-2-enoyl-ACP => NAD + 10-methyl-dodecanoyl-ACP | cytosol | 1.3.1.0 | CTL0359 | -
rxn05460_c0: 3-Oxooctodecanoyl-ACP:malonyl-[acyl-carrier-protein] C-acyltransferase (decarboxylating) | hexadecanoyl-acp + Malonyl-acyl-carrierprotein- => CO2 + ACP + 3-Oxooctodecanoyl-ACP | cytosol | 2.3.1.0 | CTL0139 | -
rxn05461_c0: 3-Hydroxyoctodecanoyl-ACP:NADP+ oxidoreductase | NADPH + H+ + 3-Oxooctodecanoyl-ACP <=> NADP + 3-Hydroxyoctodecanoyl-ACP | cytosol | 1.1.1.0 | CTL0489 | -
rxn05462_c0: trans-Octodec-2-enoyl-ACP hydro-lyase | 3-Hydroxyoctodecanoyl-ACP <=> H2O + trans-Octodec-2-enoyl-ACP | cytosol | 4.2.1.0 | CTL0794 | -
rxn04132_c0: rxn04132 | H2O + 5-Hydroxyisourate => CO2 + H+ + (R)-Allantoin | cytosol | - | - | -
rxn10210_c0: isohexadecanoyl-glycerol-3-phosphate O-acyltransferase | Glycerol-3-phosphate + fa6coa => CoA + 1-isohexadecanoyl-sn-glycerol 3-phosphate | cytosol | 2.3.1.15 | CTL0176 | -
rxn05441_c0: 9-methyl-trans-dec-2-enoyl-ACP:NAD+ oxidoreductase (A-specific) | NADH + H+ + 9-methyl-trans-dec-2-enoyl-ACP => NAD + 9-methyl-decanoyl-ACP | cytosol | 1.3.1.0 | CTL0359 | -
rxn05445_c0: 4-methyl-trans-pent-2-enoyl-ACP:NAD+ oxidoreductase (A-specific) | NADH + H+ + 4-methyl-trans-pent-2-enoyl-ACP => NAD + 4-methyl-pentanoyl-ACP | cytosol | 1.3.1.0 | CTL0359 | -
rxn05449_c0: 12-methyl-trans-tridec-2-enoyl-ACP:NAD+ oxidoreductase (A-specific) | NADH + H+ + 12-methyl-trans-tridec-2-enoyl-ACP => NAD + 12-methyl-tridecanoyl-ACP | cytosol | 1.3.1.0 | CTL0359 | -
rxn10206_c0: anteisoheptadecanoyl-glycerol-3-phosphate O-acyltransferase | Glycerol-3-phosphate + fa12coa => CoA + 1-anteisoheptadecanoyl-sn-glycerol 3-phosphate | cytosol | 2.3.1.15 | CTL0176 | -
rxn10202_c0: glycerol-3-phosphate: acyl-coa acyltransferase (16:0) | H+ + Glycerol-3-phosphate + Palmitoyl-CoA => CoA + 1-hexadecanoyl-sn-glycerol 3-phosphate | cytosol | 2.3.1.15 | CTL0176 | -
rxn05361_c0: 4-methyl-3-hydroxy-hexanoyl-ACP hydro-lyase | 4-methyl-3-hydroxy-hexanoyl-ACP <=> H2O + 4-methyl-trans-hex-2-enoyl-ACP | cytosol | 4.2.1.0 | CTL0794 | -
rxn05433_c0: 4-methyl-trans-hex-2-enoyl-ACP:NAD+ oxidoreductase (A-specific) | NADH + H+ + 4-methyl-trans-hex-2-enoyl-ACP => NAD + 4-methyl-hexanoyl-ACP | cytosol | 1.3.1.0 | CTL0359 | -
rxn10223_c0: isopentadecanoyl-phosphatidate cytidylyltransferase | CTP + 1,2-diisopentadecanoyl-sn-glycerol 3-phosphate => PPi + H+ + CDP-1,2-diisopentadecanoylglycerol | cytosol | 2.7.7.41 | CTL0711 | -
rxn10262_c0: isopentadecanoyl-CDPdiacylglycerol:sn-glycerol-3-phosphate 3-phosphatidyltransferase | Glycerol-3-phosphate + CDP-1,2-diisopentadecanoylglycerol <=> CMP + Diisopentadecanoylphosphatidylglycerophosphate | cytosol | 2.7.8.5 | CTL0166 | -
rxn10229_c0: isopentadecanoyl-CDPdiacylglycerol-serine O-phosphatidyltransferase | L-Serine + CDP-1,2-diisopentadecanoylglycerol => CMP + 2 H+ + Diisopentadecanoylphosphatidylserine | cytosol | 2.7.8.8 | CTL0198 | -
rxn10235_c0: isopentadecanoyl-phosphatidylserine decarboxylase | 2 H+ + Diisopentadecanoylphosphatidylserine => CO2 + Diisopentadecanoylphosphatidylethanolamine | cytosol | 4.1.1.65 | CTL0068 | -
rxn05447_c0: 8-methyl-trans-non-2-enoyl-ACP:NAD+ oxidoreductase (A-specific) | NADH + H+ + 8-methyl-trans-non-2-enoyl-ACP => NAD + 8-methyl-nonanoyl-ACP | cytosol | 1.3.1.0 | CTL0359 | -
rxn05740_c0: 1,4-alpha-glucan-branching enzyme | Phosphate + Glycogen <=> Glucose-1-phosphate + glycogen(n-1) | cytosol | - | CTL0500 | -
rxn04133_c0: rxn04133 | H2O + 5-Hydroxyisourate => CO2 + H+ + Allantoin | cytosol | - | - | -
rxn10220_c0: isoheptadecanoyl-phosphatidate cytidylyltransferase | CTP + 1,2-diisoheptadecanoyl-sn-glycerol 3-phosphate => PPi + H+ + CDP-1,2-diisoheptadecanoylglycerol | cytosol | 2.7.7.41 | CTL0711 | -
rxn10226_c0: isoheptadecanoyl-CDPdiacylglycerol-serine O-phosphatidyltransferase | L-Serine + CDP-1,2-diisoheptadecanoylglycerol => CMP + 2 H+ + Diisoheptadecanoylphosphatidylserine | cytosol | 2.7.8.8 | CTL0198 | -
rxn10232_c0: isoheptadecanoyl-phosphatidylserine decarboxylase | 2 H+ + Diisoheptadecanoylphosphatidylserine => CO2 + Diisoheptadecanoylphosphatidylethanolamine | cytosol | 4.1.1.65 | CTL0068 | -
rxn10259_c0: isoheptadecanoyl-CDPdiacylglycerol:sn-glycerol-3-phosphate 3-phosphatidyltransferase | Glycerol-3-phosphate + CDP-1,2-diisoheptadecanoylglycerol <=> CMP + Diisoheptadecanoylphosphatidylglycerophosphate | cytosol | 2.7.8.5 | CTL0166 | -
rxn06991_c0: (E)-4-hydroxy-3-methylbut-2-en-1-yl-diphosphate:protein-disulfide | 2-C-methyl-D-erythritol2-4-cyclodiphosphate + Protein dithiol => H2O + 1-Hydroxy-2-methyl-2-butenyl 4-diphosphate + Protein disulfide | cytosol | 1.17.4.3 | - | -
rxn12008_c0: rxn12008 | Isopentenyldiphosphate + all-trans-Heptaprenyl diphosphate => PPi + H+ + Farnesylfarnesylgeraniol | cytosol | 2.5.1.- | - | -
rxn12225_c0: 2-octaprenylphenol hydroxylase | O2 + 2 2-Octaprenylphenol => 2 2-Octaprenyl-6-hydroxyphenol | cytosol | - | - | -
rxn10336_c0: stearoyl-cardiolipin synthase | 2 Phosphatidylglycerol dioctadecanoyl => Glycerol + Stearoylcardiolipin (B. subtilis) | cytosol | - | - | -
rxn04675_c0: menaquinone biosynthesis protein-related | 2-Oxoglutarate + H+ + Isochorismate => CO2 + Pyruvate + SHCHC | cytosol | 4.1.1.71, 2.5.1.64, 4.1.3.- | - | -
rxn00460_c0: UTP:pyruvate 2-O-phosphotransferase | Pyruvate + UTP => UDP + Phosphoenolpyruvate + H+ | cytosol | 2.7.1.40 | CTL0586 | -
rxn00411_c0: CTP:pyruvate 2-O-phosphotransferase | Pyruvate + CTP => Phosphoenolpyruvate + H+ + CDP | cytosol | 2.7.1.40 | CTL0586 | -